679192.3 (emmamglass/ProbioticsAndWomensHealth): Nicotinate and nicotinamide metabolism
Organism: Bulleidia extructa W1219
14 reactions and 17 genes.
The model file names no subsystems; reactions are grouped by the subsystem or pathway that their identifiers have in BiGG, VMH, KEGG or MetaCyc, so a group may be only a fragment of its pathway.
Identifiers like rum:CK1_37520 are KEGG genes, often of other species, which seem to stand in for this genome's matching genes.

1. NAD diphosphatase, EC 3.6.1.22, 3.6.1.9
   H2O + NAD -> AMP + 2 H+ + Nicotinamide ribonucleotide  (cytosol)
   Genes: rum:CK1_37520

2. Nicotinamide ribonucleotide phosphohydrolase, EC 3.1.3.5
   Nicotinamide ribonucleotide + H2O <-> N-Ribosylnicotinamide + Phosphate  (cytosol)
   Genes: carg:RSJ17_15705 or hyz:AXW84_09090

3. N-Ribosylnicotinamide:orthophosphate ribosyltransferase, EC 2.4.2.1
   Phosphate + N-Ribosylnicotinamide <-> Nicotinamide + H+ + Ribose 1-phosphate  (cytosol)
   Genes: lbw:C3V36_13045 or aarg:Aargi30884_26290 or ssa:SSA_2046

4. Nicotinamidase, EC 3.5.1.19, 3.5.1.4
   H2O + Nicotinamide <-> NH3 + Niacin  (cytosol)
   Genes: bprl:CL2_01540

5. Nicotinate Phosphoribosyltransferase, EC 2.4.2.11
   PPi + Nicotinate ribonucleotide <-> Niacin + PRPP  (cytosol)
   Genes: aaxa:NCTC10138_01451 or fpra:CG447_01565

6. Nicotinate D-ribonucleoside:orthophosphate ribosyltransferase, EC 2.4.2.1
   Nicotinate D-ribonucleoside + Phosphate <-> H+ + Niacin + Ribose 1-phosphate  (cytosol)
   Genes: lbw:C3V36_13045 or aarg:Aargi30884_26290 or ssa:SSA_2046

7. N-ribosylnicotinamide ribohydrolase, EC 3.2.2.-, 3.2.2.1
   H2O + N-Ribosylnicotinamide -> beta-D-Ribofuranose + H+ + Nicotinamide  (cytosol)
   Genes: cohn:KCTCHS21_58260 or rpod:E0E05_02820

8. ATP:N-ribosylnicotinamide 5'-phosphotransferase, EC 2.7.1.22
   ATP + N-Ribosylnicotinamide <-> ADP + H+ + Nicotinamide ribonucleotide  (cytosol)
   Genes: smf:Smon_0517

9. Atp:Nicotinamide-Nucleotide Adenylyltransferase, Nucleus, EC 2.7.7.1, 2.7.7.18
   ATP + Nicotinamide ribonucleotide <-> NAD + PPi  (cytosol)
   Genes: rch:RUM_12990 or smf:Smon_0517 or aarg:Aargi30884_07850 or vbc:C5Q97_19795

10. Rxnbwi-19.X, EC 2.7.1.23
   ATP + NAD <-> NADP + ADP + H+  (cytosol)
   Genes: erb:A4V01_01805

11. Nicotinate D-ribonucleotide phosphohydrolase, EC 3.1.3.5
   Nicotinate ribonucleotide + H2O -> Nicotinate D-ribonucleoside + Phosphate  (cytosol)
   Genes: carg:RSJ17_15705 or hyz:AXW84_09090

12. Nad(+) Synthase (Glutamine-Hydrolysing), EC 6.3.5.1
   Deamido-NAD + H2O + ATP + L-Glutamine -> NAD + PPi + AMP + L-Glutamate + 2 H+  (cytosol)
   Genes: sgy:Sgly_2864

13. Atp:Nicotinamide-Nucleotide Adenylyltransferase, Nucleus, EC 2.7.7.1, 2.7.7.18
   ATP + Nicotinate ribonucleotide -> PPi + Deamido-NAD  (cytosol)
   Genes: rch:RUM_12990 or smf:Smon_0517 or aarg:Aargi30884_07850 or vbc:C5Q97_19795

14. Deamino-NAD+ nucleotidohydrolase, EC 3.6.1.22, 3.6.1.9
   H2O + Deamido-NAD <-> AMP + 2 H+ + Nicotinate ribonucleotide  (cytosol)
   Genes: rum:CK1_37520